Cardiolipin Biosynthesis CL(18:0/20:3(11Z,14Z,17Z)/20:4(5Z,8Z,11Z,14Z)/18:4(6Z,9Z,12Z,15Z)) (SMP0248021)

Organism: Homo sapiens
Category: Metabolite Pathway / Metabolic

Description:
Cardiolipin (CL) is an important component of the inner mitochondrial membrane where it constitutes about 20% of the total lipid composition. It is essential for the optimal function of numerous enzymes that are involved in mitochondrial energy metabolism (Wikipedia). Cardiolipin biosynthesis occurs mainly in the mitochondria, but there also exists an alternative synthesis route for CDP-diacylglycerol that takes place in the endoplasmic reticulum. This second route may supplement this pathway. All membrane-localized enzymes are coloured dark green in the image. First, dihydroxyacetone phosphate (or glycerone phosphate) from glycolysis is used by the cytosolic enzyme glycerol-3-phosphate dehydrogenase [NAD(+)] to synthesize sn-glycerol 3-phosphate. Second, the mitochondrial outer membrane enzyme glycerol-3-phosphate acyltransferase esterifies an acyl-group to the sn-1 position of sn-glycerol 3-phosphate to form 1-acyl-sn-glycerol 3-phosphate (lysophosphatidic acid or LPA). Third, the enzyme 1-acyl-sn-glycerol-3-phosphate acyltransferase converts LPA into phosphatidic acid (PA or 1,2-diacyl-sn-glycerol 3-phosphate) by esterifying an acyl-group to the sn-2 position of the glycerol backbone. PA is then transferred to the inner mitochondrial membrane to continue cardiolipin synthesis. Fourth, magnesium-dependent phosphatidate cytidylyltransferase catalyzes the conversion of PA into CDP-diacylglycerol. Fifth, CDP-diacylglycerol--glycerol-3-phosphate 3-phosphatidyltransferase synthesizes phosphatidylglycerophosphate (PGP). Sixth, phosphatidylglycerophosphatase and protein-tyrosine phosphatase dephosphorylates PGP to form phosphatidylglycerol (PG). Last, cardiolipin synthase catalyzes the synthesis of cardiolipin by transferring a phosphatidyl group from a second CDP-diacylglycerol to PG. It requires a divalent metal cation cofactor.

Proteins:
Glycerol-3-phosphate dehydrogenase [NAD(+)], cytoplasmic (GPD1, P21695); 1-Acyl-sn-glycerol-3-phosphate acyltransferase epsilon (AGPAT5, Q9NUQ2); Phosphatidate cytidylyltransferase 2 (CDS2, O95674); CDP-diacylglycerol--glycerol-3-phosphate 3-phosphatidyltransferase, mitochondrial (PGS1, Q32NB8); Phosphatidylglycerophosphatase and protein-tyrosine phosphatase 1 (PTPMT1, Q8WUK0); Cardiolipin synthase (CRLS1, Q9UJA2); Glycerol-3-phosphate acyltransferase

Genes in the diagram:
GPAM

Metabolites:
Coenzyme A; Cytidine monophosphate; Cytidine triphosphate; Dihydroxyacetone phosphate; Eicosatrienoyl-CoA; Glycerol 3-phosphate; Heptadecanoyl-CoA; Hydrogen Ion; LysoPA(18:0/0:0); NAD; NADH; PG(16:0/16:0); Phosphate; Pyrophosphate; Water

Reactions among these elements:
1. Dihydroxyacetone phosphate + NADH => Glycerol 3-phosphate + NAD; catalyst: Glycerol-3-phosphate dehydrogenase [NAD(+)], cytoplasmic (GPD1)

References:
PMID 16678169, PMID 21173190, PMID 22409430, PMID 18238778, PMID 16460752, PMID 24549054, PMID 7772607, PMID 14702039, PMID 17974005